Histidine metabolism in Thalassolituus oleivorans MIL-1
Subsystem of KBase model GCF_000355675.1, a genome-scale metabolic model of Thalassolituus oleivorans MIL-1. It holds 11 reactions and 15 genes.
The model file names no subsystems; reactions are grouped by the subsystem or pathway that their identifiers have in BiGG, VMH, KEGG or MetaCyc, so a group may be only a fragment of its pathway.

reaction | equation | compartment | EC | gene rule | PMID
5-Amino-2-oxopentanoate:2-oxoglutarate aminotransferase | 2-Oxoglutarate + L-histidinol-phosphate <-> L-Glutamate + imidazole acetol-phosphate | cytosol | 2.6.1.9 | hisC and hisC | -
1-(5-phospho-D-ribosyl)-ATP:diphosphate phospho-alpha-D-ribosyl-transferase | ATP + PRPP -> PPi + H+ + Phosphoribosyl-ATP | cytosol | 2.4.2.17 | hisG or TOL_RS14575 | -
Phosphoribosyl-ATP pyrophosphohydrolase | H2O + Phosphoribosyl-ATP -> PPi + 2 H+ + Phosphoribosyl-AMP | cytosol | 3.6.1.31 | hisI and TOL_RS01140 | -
1-(5-phospho-D-ribosyl)-AMP 1,6-hydrolase | H2O + Phosphoribosyl-AMP <-> phosphoribosylformiminoaicar-phosphate | cytosol | 3.5.4.19 | hisI and TOL_RS01140 | -
N-(5'-Phospho-D-ribosylformimino)-5-amino-1- (5''-phospho-D-ribosyl)-4-imidazolecarboxamide ketol-isomerase | H+ + phosphoribosylformiminoaicar-phosphate <-> phosphoribulosylformimino-AICAR-phosphate | cytosol | 5.3.1.16 | hisA | -
Imidazole-glycerol-3-phosphate synthase | L-Glutamine + phosphoribulosylformimino-AICAR-phosphate -> L-Glutamate + 2 H+ + D-erythro-imidazol-glycerol-phosphate + AICAR | cytosol | 2.4.2.-, 4.1.3.-, 4.3.2.10 | hisF and hisH | -
D-erythro-1-(Imidazol-4-yl)glycerol 3-phosphate hydro-lyase | D-erythro-imidazol-glycerol-phosphate -> H2O + imidazole acetol-phosphate | cytosol | 4.2.1.19 | hisB | -
L-Histidinol-phosphate phosphohydrolase | H2O + L-histidinol-phosphate -> Phosphate + L-Histidinol | cytosol | 3.1.3.15 | gmhB | -
L-Histidinol:NAD+ oxidoreductase | NAD + L-Histidinol <-> NADH + H+ + L-Histidinal | cytosol | 1.1.1.23 | hisD | -
L-Histidinal:NAD+ oxidoreductase | H2O + NAD + L-Histidinal -> NADH + 2 H+ + L-Histidine | cytosol | 1.1.1.23 | hisD | -
Imidazole acetaldehyde:NAD+ oxidoreductase | H2O + NAD + Imidazole acetaldehyde -> NADH + 2 H+ + 4-Imidazoleacetate | cytosol | 1.2.1.3 | TOL_RS07515 and TOL_RS06855 and TOL_RS01080 and exaC | -